One subsystem of 1080 (emmaatlls/git_repository_emma), a genome-scale metabolic model of an organism or community that the file does not name: 7 reactions and 4 genes.
The model file names no subsystems; reactions are grouped by the subsystem or pathway that their identifiers have in BiGG, VMH, KEGG or MetaCyc, so a group may be only a fragment of its pathway.

- 2-Methylprop-2-enoyl-CoA + H2O -> (S)-3-Hydroxyisobutyryl-CoA in the cytosol. 3-hydroxyacyl-CoA dehydratase (3-hydroxyisobutyryl-CoA) (mitochondria) (EC 4.2.1.17), encoded by NOCFIE_04651.
- Trans-2-Methylbut-2-enoyl-CoA + H2O -> (S)-3-Hydroxy-2-methylbutyryl-CoA in the cytosol. 2 Methylprop 2 enoyl CoA  2 Methylbut 2 enoyl CoA (EC 4.2.1.17), encoded by NOCFIE_04651.
- (S)-3-Hydroxy-2-methylbutyryl-CoA + NAD+ <-> 2-Methyl-3-acetoacetyl-CoA + H+ + NADH in the cytosol. 3 hydroxyacyl CoA dehydrogenase  2 Methylacetoacetyl CoA (EC 1.1.1.178, 1.1.1.35), encoded by NOCFIE_00610 or NOCFIE_04648.
- 2-Methyl-3-acetoacetyl-CoA + CoA -> Acetyl-CoA + Propanoyl-CoA in the cytosol. 2-Methylacetyl-CoA thiolase (EC 2.3.1.16, 2.3.1.9), no gene assigned.
- 3-Methylbut-2-enoyl-CoA + ATP + Bicarbonate -> 3-Methylglutaconyl-CoA + ADP + Phosphate + H+ in the cytosol. MCTC_1, encoded by NOCFIE_03888.
- 3-Methylglutaconyl-CoA + H2O <-> Hydroxymethylglutaryl CoA in the cytosol. Methylglutaconyl-CoA hydratase (EC 4.2.1.18), no gene assigned.
- (S)-3-Methyl-2-oxopentanoate + CoA + NAD+ -> 2-Methylbutanoyl-CoA + CO2 + NADH in the cytosol. 2-oxoisovalerate dehydrogenase (acylating; 3-methyl-2-oxopentanoate) (EC 1.2.1.25), no gene assigned.

Genes: NOCFIE_04651, NOCFIE_00610, NOCFIE_04648, NOCFIE_03888

Subsystem: Valine, leucine and isoleucine degradation